SRR9205655.asm1 (Gibbons-Lab/2021_microbiome_course_data): Inositol phosphate metabolism
Organism: an organism or community that the file does not name
3 reactions and 3 genes.
The model file names no subsystems; reactions are grouped by the subsystem or pathway that their identifiers have in BiGG, VMH, KEGG or MetaCyc, so a group may be only a fragment of its pathway.

1. Myo Inositol 1 phosphate synthase (MI1PS), EC 5.5.1.4
   D-Glucose 6-phosphate => 1D-myo-Inositol 1-phosphate  (cytosol)
   Genes: k141_102_15 or k141_20_42

2. 1D-myo-inositol-3-phosphate lyase (isomerizing) (MI3PS), EC 5.5.1.4
   D-Glucose 6-phosphate <=> 1D-myo-Inositol 3-phosphate  (cytosol)
   Genes: k141_102_15

3. 1D-myo-Inositol 3-phosphate phosphohydrolase (MI3PP), EC 3.1.3.25
   H2O + 1D-myo-Inositol 3-phosphate => Myo-Inositol + Phosphate  (cytosol)
   Genes: k141_78_42

Genes: k141_102_15, k141_20_42, k141_78_42